59310.49 (emmamglass/ProbioticsAndWomensHealth): Citrate cycle (TCA cycle)
Organism: Streptococcus macedonicus
6 reactions and 5 genes.
The model file names no subsystems; reactions are grouped by the subsystem or pathway that their identifiers have in BiGG, VMH, KEGG or MetaCyc, so a group may be only a fragment of its pathway.
Identifiers like lpd:AYR62_15150 are KEGG genes, often of other species, which seem to stand in for this genome's matching genes.

1. Complex_II (rxn30643_c), EC 1.3.5.1
   Succinate + Q <=> Fumarate + QH2  (cytosol)
   Genes: lpd:AYR62_15150 or bcir:C2I06_14410

2. Citrate Synthase (rxn34204_c), EC 2.3.3.1, 2.3.3.16, 2.3.3.3
   H2O + Acetyl-CoA + Oxaloacetate => CoA + H+ + Citrate  (cytosol)
   Genes: stb:SGPB_0583

3. Aconitate Hydratase (rxn33231_c), EC 4.2.1.3, 4.2.1.4
   Citrate <=> H2O + cis-Aconitate  (cytosol)
   Genes: stb:SGPB_0582

4. Aconitate Hydratase, Cytoplasmic, Putative / Citrate Hydro-Lyase/Aconitase, Putative (rxn34304_c), EC 4.2.1.3
   cis-Aconitate + H2O <=> Isocitrate  (cytosol)
   Genes: stb:SGPB_0582

5. Isocitrate:Nadp+ Oxidoreductase (rxn32171_c), EC 1.1.1.42
   NADP + Isocitrate <=> NADPH + H+ + Oxalosuccinate  (cytosol)
   Genes: stb:SGPB_0584

6. IDH (ambiguous) (rxn25051_c), EC 1.1.1.42, 4.1.1.-
   Oxalosuccinate + H+ => CO2 + 2-Oxoglutarate  (cytosol)
   Genes: stb:SGPB_0584

Genes: lpd:AYR62_15150, bcir:C2I06_14410, stb:SGPB_0582, stb:SGPB_0584, stb:SGPB_0583